One subsystem of AGORA2 Klebsiella quasipneumoniae 700603, a genome-scale metabolic model of Klebsiella quasipneumoniae 700603, version 2.01: 9 reactions and 9 genes.
Reactions are grouped by the subsystem they have in other AGORA2 strains.

- Fe2+ + Protoporphyrin => 2 H+ + Protoheme in the cytoplasm. Ferrochelatase, Cytosol, encoded by KP700603_RS11000. MetaNetX MNXR70157.
- Farnesyl diphosphate + H2O + Protoheme => Heme O + Diphosphate in the cytoplasm. Heme O synthase (EC 2.5.1.-), encoded by KP700603_RS10670. MetaNetX MNXR83103.
- L-Glutamate 1-semialdehyde <=> 5-Amino-4-oxopentanoate in the cytoplasm. glutamate-1-semialdehyde aminotransferase (EC 5.4.3.8), encoded by KP700603_RS12330. MetaNetX MNXR2422.
- 2 5-Amino-4-oxopentanoate => 2 H2O + H+ + Porphobilinogen in the cytoplasm. Porphobilinogen Synthase (EC 4.2.1.24), encoded by KP700603_RS10295. Rhea 24067; KEGG R00036; MetaNetX MNXR103095.
- H2O + 4 Porphobilinogen => Hydroxymethylbilane + 4 Ammonium in the cytoplasm. Hydroxymethylbilane Synthase (EC 2.5.1.61, 4.3.1.8), encoded by KP700603_RS02415. Rhea 13188; KEGG R00084; MetaNetX MNXR100658.
- Hydroxymethylbilane => H2O + Uroporphyrinogen III in the cytoplasm. Uroporphyrinogen-Iii Synthase (EC 4.2.1.75), encoded by WP_004886806.1 or KP700603_RS02410. KEGG R03165; MetaNetX MNXR105139.
- 4 H+ + Uroporphyrinogen III => 4 CO2 + Coproporphyrinogen III in the cytoplasm. Uroporphyrinogen Decarboxylase (Uroporphyrinogen Iii) (EC 4.1.1.37), encoded by KP700603_RS01910. KEGG R03197; MetaNetX MNXR105140.
- Coproporphyrinogen III + 2 H+ + O2 => 2 CO2 + 2 H2O + Protoporphyrinogen IX in the cytoplasm. Coproporphyrinogen Oxidase (O2 Required) (EC 1.3.3.3), encoded by KP700603_RS23000. Rhea 18260; KEGG R03220; MetaNetX MNXR96880.
- UroporphyrinogenI + 4 H+ => 4 CO2 + Coproporphyrinogen I in the cytoplasm. uroporphyrinogen decarboxylase (uroporphyrinogen I) (EC 4.1.1.37), encoded by KP700603_RS01910. MetaNetX MNXR5289.

Subsystem: Heme synthesis